One subsystem of SRR22360839_bin.5 (ParkinsonLab/Chicken_microbiome), a genome-scale metabolic model of an organism or community that the file does not name: 4 reactions and 1 gene.

1. Tyramine:oxygen oxidoreductase(deaminating)(flavin-containing), EC 1.4.3.21, 1.4.3.4, 1.4.3.9
   H2O + O2 + Tyramine → NH3 + H2O2 + 4-Hydroxyphenylacetaldehyde  (cytosol)
   Genes: k141_97419_62830_61745
   KEGG R02382; MetaNetX MNXR104996

2. Aminoacetone:oxygen oxidoreductase(deaminating)(flavin-containing), EC 1.4.3.21, 1.4.3.4, 1.4.3.9
   H2O + O2 + Aminoacetone → NH3 + 2-Oxopropanal + H2O2  (cytosol)
   Genes: k141_97419_62830_61745
   KEGG R02529; MetaNetX MNXR95149

3. Phenethylamine:oxygen oxidoreductase (deaminating), EC 1.4.3.21, 1.4.3.4, 1.4.3.9
   H2O + O2 + Phenethylamine → NH3 + H2O2 + alpha-Tolualdehyde  (cytosol)
   Genes: k141_97419_62830_61745
   KEGG R02613; MetaNetX MNXR102461

4. 4-(2-Aminoethyl)-1,2-benzenediol:oxygen oxidoreductase(deaminating)(flavin-containing), EC 1.4.3.21, 1.4.3.4, 1.4.3.9
   H2O + O2 + Dopamine → NH3 + H2O2 + Protocatechuatealdehyde  (cytosol)
   Genes: k141_97419_62830_61745
   KEGG R04300; MetaNetX MNXR94989

Subsystem: L-threonine degradation III (to methylglyoxal)